Thiamine metabolism in Pseudomonas stutzeri DSM 10701
Subsystem of AGORA2 Pseudomonas stutzeri DSM 10701, a genome-scale metabolic model of Pseudomonas stutzeri DSM 10701, version 2.01. It holds 13 reactions and 15 genes.
Reactions are grouped by the subsystem they have in other AGORA2 strains.

1. 4-amino-5-hydroxymethyl-2-methylpyrimidine synthetase (AHMMPS)
   5-amino-1-(5-phospho-D-ribosyl)imidazole + H2O => 4-Amino-5-hydroxymethyl-2-methylpyrimidine + glycolaldehyde + 0.5 O2 + phosphate  (cytoplasm)
   Genes: PSJM300_RS02230
   MetaNetX MNXR80464

2. hydroxymethylpyrimidine kinase (ATP) (HMPK1), EC 2.7.1.49
   4-Amino-5-hydroxymethyl-2-methylpyrimidine + ATP => 4-Amino-2-methyl-5-phosphomethylpyrimidine + ADP + H+  (cytoplasm)
   Genes: PSJM300_RS02095
   MetaNetX MNXR2985

3. phosphomethylpyrimidine kinase (PMPK), EC 2.7.4.7
   4-Amino-2-methyl-5-phosphomethylpyrimidine + ATP => 2-Methyl-4-amino-5-hydroxymethylpyrimidine diphosphate + ADP  (cytoplasm)
   Genes: 1123519.7.424_18.peg
   MetaNetX MNXR69768

4. thiamine-phosphate diphosphorylase (TMPPP), EC 2.5.1.3
   2-Methyl-4-amino-5-hydroxymethylpyrimidine diphosphate + 4-Methyl-5-(2-phosphoethyl)-thiazole + H+ => Diphosphate + Thiamin monophosphate  (cytoplasm)
   Genes: PSJM300_RS02090
   MetaNetX MNXR55960

5. thiamine-phosphate kinase (TMPK), EC 2.7.4.16
   ATP + Thiamin monophosphate => ADP + Thiamine diphosphate  (cytoplasm)
   Genes: PSJM300_RS16030

6. Thiamine-phosphate diphosphorylase (TMPPP_1)
   2-Methyl-4-amino-5-hydroxymethylpyrimidine diphosphate + 4-Methyl-5-[2-(phosphonooxy)ethyl]-1,3-thiazole-2-carboxylate + 2 H+ <=> CO2 + Diphosphate + Thiamin monophosphate  (cytoplasm)
   Genes: 1123519.7.423_5.peg

7. 4-amino-2-methyl-5-phosphomethylpyrimidine synthetase (AMPMS2)
   5-amino-1-(5-phospho-D-ribosyl)imidazole + H2O + NAD+ => 4-Amino-2-methyl-5-phosphomethylpyrimidine + 2 Formate + 3 H+ + NADH  (cytoplasm)
   MetaNetX MNXR68362

8. 4-amino-2-methyl-5-phosphomethylpyrimidine synthetase (AMPMS3)
   5-amino-1-(5-phospho-D-ribosyl)imidazole + S-Adenosyl-L-methionine => 4-Amino-2-methyl-5-phosphomethylpyrimidine + carbon monoxide + 5-Deoxyadenosine + Formate + 2 H+ + L-methionine  (cytoplasm)
   Genes: 1123519.7.451_16.peg

9. Glycine oxidase (GLYO), EC 1.4.3.19
   Glycine + O2 => Hydrogen peroxide + Iminoglycine  (cytoplasm)
   Genes: 1123519.7.3311.peg
   MetaNetX MNXR94114

10. Thiazole synthase (DXYTST)
   1-deoxy-D-xylulose 5-phosphate + Iminoglycine + Thiocarboxy-[ThiS protein] <=> 2-[(2R,5Z)-2-Carboxy-4-methylthiazol-5(2H)-ylidene]ethyl phosphate + 2 H2O + H+ + [ThiS protein]  (cytoplasm)
   Genes: 1123519.7.307.peg

11. Glycine oxidase (GLYO1), EC 1.4.3.19, 1.4.3.3
   Glycine + H2O + O2 => glyoxylate + Hydrogen peroxide + Ammonium  (cytoplasm)
   Genes: PSJM300_RS16520

12. tRNA uracil 4-sulfurtransferase (THII)
   Adenylyl-[ThiS protein] + S-sulfanylcysteine-[IscS protein] + NADPH <=> AMP + HS-[IscS protein] + NADP+ + Thiocarboxy-[ThiS protein]  (cytoplasm)
   Genes: 1123519.7.3585_21.peg

13. thiazole phosphate synthesis (THZPSN)
   ATP + L-cysteine + 1-deoxy-D-xylulose 5-phosphate + L-tyrosine => 4-Hydroxy-benzyl alcohol + 4-Methyl-5-(2-phosphoethyl)-thiazole + L-alanine + AMP + CO2 + H2O + H+ + Diphosphate  (cytoplasm)
   Genes: PSJM300_RS10855 and PSJM300_RS01525 and unknown gene and PSJM300_RS05735 and PSJM300_RS01520 and unknown gene
   MetaNetX MNXR69971

Genes: PSJM300_RS02230, 1123519.7.451_16.peg, 1123519.7.307.peg, 1123519.7.3311.peg, PSJM300_RS16520, PSJM300_RS02095, 1123519.7.424_18.peg, 1123519.7.3585_21.peg, PSJM300_RS10855, PSJM300_RS01525, PSJM300_RS05735, PSJM300_RS01520, PSJM300_RS16030, PSJM300_RS02090, 1123519.7.423_5.peg